Fructose and mannose metabolism in Bacillus atrophaeus Detrick 2
Subsystem of AGORA2 Bacillus atrophaeus Detrick 2, a genome-scale metabolic model of Bacillus atrophaeus Detrick 2, version 2.01. It holds 21 reactions and 39 genes.

1. Allulose 6-phosphate epimerase, EC 5.1.3, 5.1.3.-
   Allulose 6-phosphate ⇌ D-Fructose 6-phosphate  (cytosol)
   Genes: BATRDET2_RS12610

2. ADP:D-fructose-6-phosphate 1-phosphotransferase
   ADP + D-Fructose 6-phosphate ⇌ AMP + D-Fructose 1,6-bisphosphate + H+  (cytosol)
   Genes: BATRDET2_RS03655 or WP_003326663.1

3. ITP:D-fructose-6-phosphate 1-phosphotransferase
   D-Fructose 6-phosphate + ITP(3-) ⇌ D-Fructose 1,6-bisphosphate + H+ + IDP(3-)  (cytosol)
   Genes: WP_003328098.1 or BATRDET2_RS18950 or BATRDET2_RS18945 or BATRDET2_RS14495

4. mannitol-1-phosphate 5-dehydrogenase, EC 1.1.1.17
   D-Mannitol 1-phosphate + NAD+ ⇌ D-Fructose 6-phosphate + H+ + NADH  (cytosol)
   Genes: (BATRDET2_RS02290 or WP_004430325.1) or (WP_004430325.1 or BATRDET2_RS02290)
   MetaNetX MNXR83262

5. Mannose-6-Phosphate Isomerase, EC 5.3.1.8
   D-Mannose 6-phosphate ⇌ D-Fructose 6-phosphate  (cytosol)
   Genes: (BATRDET2_RS01155 or BATRDET2_RS10185 or WP_003326683.1) or WP_003328226.1
   KEGG R01819; MetaNetX MNXR101382

6. UTP:D-Fructose-6-Phosphate 1-Phosphotransferase
   D-Fructose 6-phosphate + UTP → D-Fructose 1,6-bisphosphate + H+ + UDP  (cytosol)
   Genes: BATRDET2_RS14495 or BATRDET2_RS18945 or WP_003328098.1 or BATRDET2_RS18950
   MetaNetX MNXR105312

7. ATP:erythritol 4-phosphotransferase
   ATP + Erythritol ⇌ ADP + D-Erythritol 4-phosphate  (cytosol)
   Genes: WP_003327832.1 or BATRDET2_RS10895

8. Fructose-2, 6-Bisphosphate 2-Phosphatase, EC 3.1.3.46
   beta-D-fructofuranose 2,6-bisphosphate(4-) + H2O → D-Fructose 6-phosphate + phosphate  (cytosol)
   Genes: BATRDET2_RS10840 or BATRDET2_RS08475
   KEGG R02731; MetaNetX MNXR99466

9. Fucokinase, EC 2.7.1.52
   ATP + L-fucose → ADP + L-Fucose 1-phosphate + H+  (cytosol)
   Genes: WP_003327237.1 or BATRDET2_RS17075
   MetaNetX MNXR99595

10. Alpha-galactosidase (EC 3.2.1.22)
   H2O + mannotriose (beta-1,4) ⇌ D-Galactose + Melibiose  (cytosol)
   Genes: BATRDET2_RS18420
   MetaNetX MNXR79744

11. L-rhamnose isomerase, EC 5.3.1.14
   L-Rhamnose ⇌ L-Rhamnulose  (cytosol)
   Genes: (WP_004429946.1 or BATRDET2_RS08170) or (BATRDET2_RS08170 or WP_004429946.1)
   MetaNetX MNXR4630

12. rhamnulokinase, EC 2.7.1.5
   ATP + L-Rhamnulose → ADP + H+ + L-Rhamnulose 1-phosphate  (cytosol)
   Genes: BATRDET2_RS08180 or WP_004429941.1
   MetaNetX MNXR4631

13. Rhamnulose-1-phosphate aldolase, EC 4.1.2.19
   L-Rhamnulose 1-phosphate ⇌ Dihydroxyacetone phosphate + (S)-lactaldehyde  (cytosol)
   Genes: BATRDET2_RS08190 and BATRDET2_RS08190
   MetaNetX MNXR84117

14. D-Fructose 1-Phosphate D-Glyceraldehyde-3-Phosphate-Lyase, EC 4.1.2.13
   D-Fructose 1-phosphate ⇌ Dihydroxyacetone phosphate + D-Glyceraldehyde  (cytosol)
   Genes: BATRDET2_RS07310 or BATRDET2_RS19835
   Rhea 30854; KEGG R02568; MetaNetX MNXR99460

15. Triokinase, EC 2.7.1.28
   ATP + D-Glyceraldehyde → ADP + Glyceraldehyde 3-phosphate + H+  (cytosol)
   Genes: WP_013390707.1 or BATRDET2_RS03525 or BATRDET2_RS19695
   KEGG R01059; MetaNetX MNXR104940

16. D-Sorbitol Dehydrogenase (D-Fructose Producing), EC 1.1.1.14, 1.1.1.15
   NAD+ + D-glucitol → D-Fructose + H+ + NADH  (cytosol)
   Genes: BATRDET2_RS03335 or BATRDET2_RS17870 or WP_003328517.1
   KEGG R00875; MetaNetX MNXR104283

17. Hexokinase (D-Fructose:ATP), EC 2.7.1.1, 2.7.1.4
   ATP + D-Fructose → ADP + D-Fructose 6-phosphate + H+  (cytosol)
   KEGG R00867; MetaNetX MNXR100614

18. Ketohexokinase, EC 2.7.1.3
   ATP + D-Fructose → ADP + D-Fructose 1-phosphate + H+  (cytosol)
   Genes: BATRDET2_RS14035
   Rhea 18148; KEGG R00866; MetaNetX MNXR100936

19. xylose isomerase, EC 5.3.1.5
   D-glucose ⇌ D-Fructose  (cytosol)
   Genes: WP_003328038.1 or (AAHT65_RS01490 or BATRDET2_RS08275)
   MetaNetX MNXR93649

20. salicylaldehyde:NAD+ oxidoreductase
   H2O + NAD+ + Salicylaldehyde ⇌ 2 H+ + NADH + Salicylic acid, o-Hydroxybenzoic acid  (cytosol)
   Genes: BATRDET2_RS15450 or WP_003328886.1

21. UTP:D-Tagatose 6-phosphate 1-phosphotransferase
   D-Tagatose 6-phosphate + UTP ⇌ H+ + D-Tagatose 1,6-biphosphate + UDP  (cytosol)
   Genes: BATRDET2_RS18950 or WP_003328098.1 or BATRDET2_RS14495 or BATRDET2_RS18945

Genes: BATRDET2_RS03655, WP_003326663.1, BATRDET2_RS12610, WP_003327832.1, BATRDET2_RS10895, BATRDET2_RS07310, BATRDET2_RS19835, BATRDET2_RS10840, BATRDET2_RS08475, WP_003327237.1, BATRDET2_RS17075, WP_003328098.1, BATRDET2_RS18950, BATRDET2_RS18945, BATRDET2_RS14495, BATRDET2_RS14035, BATRDET2_RS02290, WP_004430325.1, BATRDET2_RS01155, BATRDET2_RS10185, WP_003326683.1, WP_003328226.1, BATRDET2_RS18420, WP_004429946.1, BATRDET2_RS08170, BATRDET2_RS08180, WP_004429941.1, BATRDET2_RS08190, BATRDET2_RS03335, BATRDET2_RS17870, WP_003328517.1, BATRDET2_RS15450, WP_003328886.1, WP_013390707.1, BATRDET2_RS03525, BATRDET2_RS19695, WP_003328038.1, AAHT65_RS01490, BATRDET2_RS08275